Murein lpp biosynthesis in Salmonella enterica
Subsystem of all_models_refined (auz107/DS_Lab), a genome-scale metabolic model of Salmonella enterica. It holds 5 reactions and 5 genes.

1. L,D-transpeptidase (MUREINLPPTP)
   Braun lipoprotein + two-linked-disacharide-pentapeptide-murein-units-uncrosslinked-middle-of-chain -> D-Alanine + Braun lipoprotein conjugated with murein  (periplasm)
   Genes: STM0837 or STM1215 or STM1375

2. Glyceryl Transferase - murein (PROLPPGT160)
   Phosphatidylglycerol-dihexadecanoyl-n-C160 + Braun prolipoprotein -> 2-Acyl-sn-glycero-3-phosphoglycerol-n-C160 + Glyceryl Braun prolipoprotein  (cytosol)
   Genes: STM3002

3. O-acyl Transferase - murein (PROLPPOATPE160)
   phosphatidylethanolamine-dihexadecanoyl-n-C160 + Glyceryl Braun prolipoprotein -> 2-Acyl-sn-glycero-3-phosphoethanolamine-n-C160 + Diglyceride Braun prolipoprotein  (cytosol)

4. lpp signal peptidase - murein (APOLPPS)
   H2O [cytosol] + Diglyceride Braun prolipoprotein [cytosol] -> Braun apolipoprotein [periplasm] + Braun lipoprotein signal peptide [periplasm]
   Genes: STM0047

5. O-acyl Transferase - murein (PROLPPOATPG160)
   Phosphatidylglycerol-dihexadecanoyl-n-C160 + Glyceryl Braun prolipoprotein -> 2-Acyl-sn-glycero-3-phosphoglycerol-n-C160 + Diglyceride Braun prolipoprotein  (cytosol)